Xfm1158 (MetExplore/met4j): genome-scale metabolic model of an organism or community that the file does not name
File XF_network.sbml in the GitHub repository MetExplore/met4j.

The model has 1158 reactions, 1107 metabolites and 570 genes. Metabolites by compartment: cytosol 760, periplasm 217, extracellular space 130.

Subsystems (reactions, genes):
- Cofactor and Prosthetic Group Biosynthesis: 150, 128
- Transport, Inner Membrane: 130, 59
- Cell Envelope Biosynthesis: 130, 73
- Transport, Outer Membrane: 92, 31
- Glycerophospholipid Metabolism: 82, 11
- Inorganic Ion Transport and Metabolism: 77, 28
- Nucleotide Salvage Pathway: 72, 27
- Extracellular exchange: 58, 1
- Alternate Carbon Metabolism: 54, 30
- Arginine and Proline Metabolism: 26, 19
- Murein Recycling: 24, 10
- tRNA Charging: 23, 24
- Purine and Pyrimidine Biosynthesis: 19, 18
- Tyrosine, Tryptophan, and Phenylalanine Metabolism: 18, 16
- Murein Biosynthesis: 16, 9
- Threonine and Lysine Metabolism: 15, 13
- Valine, Leucine, and Isoleucine Metabolism: 15, 11
- Histidine Metabolism: 14, 10
- Glycolysis Gluconeogenesis: 13, 17
- Methionine Metabolism: 12, 10
- Citric Acid Cycle: 11, 18
- Glutamate Metabolism: 10, 10
- Pentose Phosphate Pathway: 10, 9
- Cysteine Metabolism: 9, 13
- Oxidative Phosphorylation: 8, 34
- Alanine and Aspartate Metabolism: 7, 7
- Glycine and Serine Metabolism: 7, 6
- Cysteine and methionine metabolism: 6, 5
- Folate Metabolism: 6, 8
- Cystein Metabolism: 6, 4
- Anaplerotic Reactions: 5, 5
- Membrane Lipid Metabolism: 5, 8
- Superoxide radicals degradation: 5, 8
- Nitrogen Metabolism: 3, 2
- Methylglyoxal Metabolism: 3, 3
- Nitrile degradation: 3, 1
- Protein disulfide bond transfer: 2, 4
- Biomass and maintenance functions: 2, 1
- Pyruvate Metabolism: 2, 2
- Electron transfer: 1, 3
- Methylglyoxal degradation: 1, 1
- Glycerol Degradation: 1, 1
- Cyanate degradation: 1, 1
- Tyrosine, tryptophan, and phenylalanine metabolism: 1, 1
- Transport: 1, 1
- Purine biosynthesis: 1, 1
- Nucleotides degradation: 1, 1

Biomass reaction XF_Biomass: 0.00774241 phosphatidylethanolamine dioctadec 11 enoyl n C18 1 [cytosol] + 0.000249533 Ubiquinol_8 [cytosol] + 0.000249533 5 6 7 8 Tetrahydrofolate [cytosol] + 0.0193139 phosphatidylethanolamine dihexadecanoyl n C16 0 [cytosol] + 7.37685e-06 Molybdate [cytosol] + 0.00753544 Spermidine [cytosol] + 0.0496644 phosphatidylethanolamine dihexadecanoyl n C16 0 [periplasm] + 0.019909 phosphatidylethanolamine dioctadec 11 enoyl n C18 1 [periplasm] + 0.000343024 nickel [cytosol] + 0.248214 L Threonyl tRNA Thr [cytosol] + 0.0045985 cardiolipin tetrahexadecanoyl n C16 0 [periplasm] + 0.000249533 Reduced_glutathione [cytosol] + 0.00150301 two linked disacharide tripeptide murein units uncrosslinked middle of chain [periplasm] + 0.000249533 chorismate [cytosol] + 0.44092 L Leucyl tRNA Leu [cytosol] + 0.000249533 Flavin adenine dinucleotide oxidized [cytosol] + 3.35193e-06 lipoate protein bound [cytosol] + 0.00184341 cardiolipin tetraoctadec 11 enoyl n C18 1 [periplasm] + 0.00601204 two linked disacharide tetrapeptide murein units uncrosslinked middle of chain [periplasm] + 0.000249533 10_Formyltetrahydrofolate [cytosol] + 0.23617 L Aspartyl tRNA Asp [cytosol] + 0.25764 L Glutamyl tRNA Glu [cytosol] + 0.00018715 Coenzyme_A [cytosol] + 0.036492 dGTP [cytosol] + 2.67411e-05 Cobalt Co2 [cytosol] + 0.000249533 Pyridoxal 5 phosphate [cytosol] + 0.23617 L Asparaginyl tRNA Asn [cytosol] + 50.1196 ATP [cytosol] + 0.25764 L Glutaminyl tRNA Gln [cytosol] + 0.181186 L Phenylalanyl tRNA Phe [cytosol] + 0.0895455 L Cysteinyl tRNA Cys [cytosol] + 4.99065e-05 Nicotinamide adenine dinucleotide reduced [cytosol] + 0.00891392 Phosphatidylglycerol dihexadecanoyl n C16 0 [cytosol] + 0.00357334 Phosphatidylglycerol dioctadec 11 enoyl n C18 1 [cytosol] + 0.0071371 Iron 2 [cytosol] + 0.00461053 Sulfate [cytosol] + 0.000249533 5 10 Methylenetetrahydrofolate [cytosol] + 0.000124766 Nicotinamide adenine dinucleotide phosphate [cytosol] + 0.414214 L Valyl tRNA Val [cytosol] + 0.000374299 Nicotinamide adenine dinucleotide phosphate reduced [cytosol] + 0.00608719 two disacharide linked murein units tetrapeptide corsslinked tetrapeptide A2pm D ala middle of chain [periplasm] + 0.0138316 Ammonium [cytosol] + 0.000362388 Zinc [cytosol] + 2.23462e-06 Biotin [cytosol] + 0.000249533 Heme_O [cytosol] + 50 H2O [cytosol] + 0.00306285 Phosphatidylglycerol dioctadec 11 enoyl n C18 1 [periplasm] + 0.000311916 Acetyl_CoA [cytosol] + 0.00764049 Phosphatidylglycerol dihexadecanoyl n C16 0 [periplasm] + 6.1846e-05 Undecaprenyl_diphosphate [cytosol] + 0.00922106 Magnesium [cytosol] + 0.000276632 4Fe 4S iron sulfur cluster [cytosol] + 0.25764 Glycyl tRNA Gly [cytosol] + 0.0327528 dTTP [cytosol] + 0.015022 phosphatidylethanolamine dihexadec 9enoyl n C16 1 [cytosol] + 0.000249533 Thiamine_diphosphate [cytosol] + 0.216271 L Prolyl tRNA Pro [cytosol] + 0.000249533 S Adenosyl L methionine [cytosol] + 0.211034 L Seryl tRNA Ser [cytosol] + 0.0386279 phosphatidylethanolamine dihexadec 9enoyl n C16 1 [periplasm] + 0.0327528 dATP [cytosol] + 0.135599 CTP [cytosol] + 0.00199626 Nicotinamide adenine dinucleotide [cytosol] + 9.50388e-05 OLPS_XF [periplasm] + 0.502712 L Alanyl tRNA Ala [cytosol] + 0.284346 L Isoleucyl tRNA Ile [cytosol] + 0.336189 L Lysine tRNA Lys [cytosol] + 0.000109794 Succinyl_CoA [cytosol] + 0.135104 L Tyrosyl tRNA Tyr [cytosol] + 0.00357661 cardiolipin tetrahexadec 9 enoyl n C16 1 [periplasm] + 0.124907 UTP [cytosol] + 0.000249533 Riboflavin [cytosol] + 0.036492 dCTP [cytosol] + 0.00693305 Phosphatidylglycerol dihexadec 9 enoyl n C16 1 [cytosol] + 0.0371735 Putrescine [cytosol] + 0.000676354 two disacharide linked murein units tripeptide crosslinked tetrapeptide A2pm D ala middle of chain [periplasm] + 0.146535 GTP [cytosol] + 0.0555078 L Tryptophanyl tRNA Trp [cytosol] + 0.000734919 Manganese II [cytosol] + 0.00829896 Iron 3 [cytosol] + 0.000249533 Protoheme [cytosol] + 0.000249533 5_Methyltetrahydrofolate [cytosol] + 0.00553264 Chloride [cytosol] + 0.207474 potassium [cytosol] + 0.289583 L Arginyl tRNA Arg [cytosol] + 2.76632e-05 2Fe 2S iron sulfur cluster [cytosol] + 0.000249533 Siroheme [cytosol] + 0.000753361 Copper 2 [cytosol] + 3.49346e-05 Malonyl_CoA [cytosol] + 0.0059426 Phosphatidylglycerol dihexadec 9 enoyl n C16 1 [periplasm] + 0.00553264 Calcium [cytosol] + 0.000751505 three disacharide linked murein units tetrapeptide crosslinked tetrapeptide A2pm D ala tetrapeptide corsslinked tetrapeptide A2pm D ala middle of chain [periplasm] + 0.15029 L Methionyl tRNA Met [cytosol] + 0.0926875 L Histidyl tRNA His [cytosol] => 0.0926875 tRNA His [cytosol] + 0.284346 tRNA Ile [cytosol] + 0.248214 tRNA Thr [cytosol] + 0.15029 tRNA Met [cytosol] + 0.211034 tRNA Ser [cytosol] + 0.23617 tRNA Asp [cytosol] + 0.0555078 tRNA Trp [cytosol] + 0.23617 TRNA Asn C10H17O10PR2 [cytosol] + 0.135104 tRNA Tyr [cytosol] + 0.44092 tRNA Leu [cytosol] + 0.336189 tRNA Lys [cytosol] + 50 Phosphate [cytosol] + 0.665084 Diphosphate [cytosol] + 0.289583 tRNA Arg [cytosol] + 0.502712 tRNA Ala [cytosol] + BIOMASS_XF [cytosol] + 0.216271 tRNA Pro [cytosol] + 0.0895455 tRNA Cys [cytosol] + 0.25764 tRNA Gln [cytosol] + 0.181186 tRNA Phe [cytosol] + 0.25764 tRNA Gly [cytosol] + 0.414214 tRNA Val [cytosol] + 50 proton [cytosol] + 0.25764 tRNA Glu [cytosol] + 50 ADP [cytosol]